Nicotinate and nicotinamide metabolism in Saccharomyces cerevisiae
Subsystem of Saccharomyces cerevisiae-M-839.6428285154482 (SandraCastilloPriego/CarveFungi), a genome-scale metabolic model of Saccharomyces cerevisiae. It holds 14 reactions and 12 genes.
The model file names no subsystems; reactions are grouped by the subsystem or pathway that their identifiers have in BiGG, VMH, KEGG or MetaCyc, so a group may be only a fragment of its pathway.

1. N-Ribosylnicotinamide:orthophosphate ribosyltransferase (2.4.2.1)
   phosphate + N-ribosylnicotinamide <-> H+ + nicotinamide + alpha-D-ribose 1-phosphate(2-)  (cytosol)
   Genes: NP_013310.1

2. Nicotinamide amidohydrolase (3.5.1.19)
   H2O + nicotinamide -> ammonium + nicotinate  (cytosol)
   Genes: NP_011478.3

3. Nicotinate D-ribonucleoside:orthophosphate ribosyltransferase (2.4.2.1)
   H+ + nicotinate + alpha-D-ribose 1-phosphate(2-) <-> D-ribosylnicotinate + phosphate  (cytosol)
   Genes: NP_013310.1

4. ATP:D-ribosylnicotinate 5-phosphotransferase (2.7.1.173)
   ATP(4-) + D-ribosylnicotinate -> ADP(3-) + H+ + nicotinate D-ribonucleotide(2-)  (cytosol)
   Genes: NP_014270.1

5. Nicotinate-nucleotide:pyrophosphate phosphoribosyltransferase (carboxylating), EC 2.4.2.19
   nicotinate D-ribonucleotide(2-) + diphosphate(3-) + CO2 <-> quinolinate(2-) + 5-O-phosphonato-alpha-D-ribofuranosyl diphosphate(5-) + 2 H+  (cytosol)
   Genes: NP_602317.3

6. 5-phospho-D-ribose 1-diphosphate:nicotinate ligase (ADP. diphosphate-forming) (6.3.4.21)
   ATP(4-) + H2O + nicotinate + 5-O-phosphonato-alpha-D-ribofuranosyl diphosphate(5-) -> ADP(3-) + nicotinate D-ribonucleotide(2-) + phosphate + diphosphate(3-)  (cytosol)
   Genes: NP_014852.1

7. ATP:nicotinamide-nucleotide adenylyltransferase (2.7.7.1|2.7.7.18)
   ATP(4-) + H+ + nicotinate D-ribonucleotide(2-) -> deamido-NAD(2-) + diphosphate(3-)  (cytosol)
   Genes: NP_011524.1 or NP_013432.1

8. Deamido-NAD+:L-glutamine amido-ligase (AMP-forming) (6.3.5.1)
   ATP(4-) + deamido-NAD(2-) + L-glutamine zwitterion + H2O -> AMP(2-) + L-glutamate + H+ + NAD(1-) + diphosphate(3-)  (cytosol)
   Genes: NP_011941.1

9. ATP:NAD+ 2'-phosphotransferase (2.7.1.23)
   ATP(4-) + NAD(1-) -> ADP(3-) + H+ + NADP(3-)  (cytosol)
   Genes: NP_012583.1 or NP_010873.1

10. NAD+ phosphohydrolase (3.6.1.9|3.6.1.22)
   H2O + NAD(1-) -> AMP(2-) + 2 H+ + NMN(-)  (cytosol)
   Genes: NP_011448.3

11. ATP:nicotinamide-nucleotide adenylyltransferase (2.7.7.1|2.7.7.18)
   ATP(4-) + H+ + NMN(-) -> NAD(1-) + diphosphate(3-)  (cytosol)
   Genes: NP_011524.1 or NP_013432.1

12. nicotinate D-ribonucleoside ribohydrolase (3.2.2.3)
   H2O + D-ribosylnicotinate <-> H+ + nicotinate + D-ribose  (cytosol)
   Genes: NP_010688.4

13. ATP:N-ribosylnicotinamide 5'-phosphotransferase (2.7.1.22)
   ATP(4-) + N-ribosylnicotinamide -> ADP(3-) + H+ + NMN(-)  (cytosol)
   Genes: NP_014270.1

14. ATP:nicotinamide-nucleotide adenylyltransferase (2.7.7.1|2.7.7.18)
   ATP(4-) + H+ + NMN(-) -> NAD(1-) + diphosphate(3-)  (nucleus)
   Genes: NP_011524.1 or NP_013432.1

Genes: NP_013310.1, NP_602317.3, NP_014270.1, NP_012583.1, NP_010873.1, NP_011524.1, NP_013432.1, NP_010688.4, NP_011478.3, NP_011448.3, NP_014852.1, NP_011941.1